TCA cycle VI (Helicobacter) in an organism or community that the file does not name
Subsystem of filtered-Reactions.tbl (DriesClose/Validation-PaRMMoSaHN), a genome-scale metabolic model of an organism or community that the file does not name. It holds 16 reactions and 4 genes.

1. (S)-malate hydro-lyase (fumarate-forming), EC 4.2.1.2
   L-Malate ⇌ H2O + Fumarate  (cytosol)
   Genes: KMAKEL_05965

2. citrate hydroxymutase, EC 4.2.1.3, 4.2.1.4
   Citrate ⇌ Isocitrate  (cytosol)
   Genes: KMAKEL_08245 or KMAKEL_11535

3. Isocitrate:NADP+ oxidoreductase (decarboxylating), EC 1.1.1.42
   NADP + Isocitrate → CO2 + 2-Oxoglutarate + NADPH  (cytosol)
   Genes: KMAKEL_16150

4. 2-oxoglutarate synthase, EC 1.2.7.3, 1.2.7.9
   CO2 + H+ + Succinyl-CoA + 2 Reducedferredoxin ⇌ 2-Oxoglutarate + CoA + 2 Oxidizedferredoxin  (cytosol)

5. Isocitrate:NADP+ oxidoreductase (decarboxylating), EC 1.1.1.42
   NADP + Isocitrate ⇌ H+ + NADPH + Oxalosuccinate  (cytosol)
   Genes: KMAKEL_16150

6. oxalosuccinate carboxy-lyase (2-oxoglutarate-forming), EC 1.1.1.42
   H+ + Oxalosuccinate → CO2 + 2-Oxoglutarate  (cytosol)
   Genes: KMAKEL_16150

7. Isocitrate:NADP+ oxidoreductase, EC 1.1.1.42
   NADP + D-threo-Isocitric acid ⇌ H+ + NADPH + Oxalosuccinate  (cytosol)
   Genes: KMAKEL_16150

8. Isocitrate:NADP+ oxidoreductase, EC 1.1.1.42
   NADP + D-erythro-Isocitric acid ⇌ H+ + NADPH + Oxalosuccinate  (cytosol)
   Genes: KMAKEL_16150

9. isocitrate hydro-lyase (cis-aconitate-forming), EC 4.2.1.3, 4.2.1.4
   Isocitrate ⇌ H2O + cis-Aconitate  (cytosol)
   Genes: KMAKEL_08245 or KMAKEL_11535

10. citrate hydro-lyase (cis-aconitate-forming), EC 4.2.1.3, 4.2.1.4
   Citrate ⇌ H2O + cis-Aconitate  (cytosol)
   Genes: KMAKEL_08245 or KMAKEL_11535

11. isocitrate hydro-lyase (cis-aconitate-forming), EC 4.2.1.3, 4.2.1.4
   D-threo-Isocitric acid ⇌ H2O + cis-Aconitate  (cytosol)
   Genes: KMAKEL_08245 or KMAKEL_11535

12. isocitrate hydro-lyase (cis-aconitate-forming), EC 4.2.1.3, 4.2.1.4
   D-erythro-Isocitric acid ⇌ H2O + cis-Aconitate  (cytosol)
   Genes: KMAKEL_08245 or KMAKEL_11535

13. citrate hydroxymutase, EC 4.2.1.3, 4.2.1.4
   Citrate ⇌ D-threo-Isocitric acid  (cytosol)
   Genes: KMAKEL_08245 or KMAKEL_11535

14. Isocitrate:NADP+ oxidoreductase (decarboxylating), EC 1.1.1.42
   NADP + D-threo-Isocitric acid → CO2 + 2-Oxoglutarate + NADPH  (cytosol)
   Genes: KMAKEL_16150

15. citrate hydroxymutase, EC 4.2.1.3, 4.2.1.4
   Citrate ⇌ D-erythro-Isocitric acid  (cytosol)
   Genes: KMAKEL_08245 or KMAKEL_11535

16. Isocitrate:NADP+ oxidoreductase (decarboxylating), EC 1.1.1.42
   NADP + D-erythro-Isocitric acid → CO2 + 2-Oxoglutarate + NADPH  (cytosol)
   Genes: KMAKEL_16150

Genes: KMAKEL_16150, KMAKEL_05965, KMAKEL_08245, KMAKEL_11535